Reactions with no subsystem in an organism or community that the file does not name (part 15 of 106)
Subsystem of modelKMX_Glucoseoxidase (edkerk/pcSecYeastSpecies), a genome-scale metabolic model of an organism or community that the file does not name. It holds 17130 reactions and 738 genes.

2770. CTP:phosphatidate cytidyltransferase
   H+ + CTP + phosphatidate -> CDP-diacylglycerol + diphosphate  (mitochondrion)
   Genes: KLMA_60275

2771. CDP-diacylglycerol:sn-glycerol-3-phosphate 3-phosphatidyltransferase
   CDP-diacylglycerol + glycerol 3-phosphate -> H+ + CMP + phosphatidylglycerophosphate  (mitochondrion)
   Genes: KLMA_10439

2772. Phosphatidylglycerophosphate phosphohydrolase
   H2O + phosphatidylglycerophosphate -> phosphate + phosphatidylglycerol  (mitochondrion)
   Genes: KLMA_60091

2773. 2 phosphatidylglycerol[m]<=>cardiolipin[m]+glycerol[m]
   2 phosphatidylglycerol -> cardiolipin + glycerol  (mitochondrion)
   Genes: KLMA_60515

2774. 2 phosphatidylglycerol[m]<=>cardiolipin[m]+glycerol[m]
   cardiolipin + glycerol -> 2 phosphatidylglycerol  (mitochondrion)
   Genes: KLMA_60515

2775. cardiolipin acylhydrolase
   H2O + cardiolipin -> fatty acid + monolysocardiolipin  (mitochondrion)
   Genes: KLMA_30089

2776. cardiolipin acylhydrolase
   fatty acid + monolysocardiolipin -> H2O + cardiolipin  (mitochondrion)
   Genes: KLMA_30089

2777. L-2-Lysophosphatidylethanolamine aldehydohydrolase
   H2O + 2-acyl-sn-glycero-3-phosphoethanolamine -> fatty acid + sn-glycero-3-phosphoethanolamine  (cytoplasm)
   Genes: KLMA_50177

2778. L-2-Lysophosphatidylethanolamine aldehydohydrolase
   H2O + 2-acyl-sn-glycero-3-phosphoethanolamine -> fatty acid + sn-glycero-3-phosphoethanolamine  (cytoplasm)
   Genes: KLMA_10260

2779. L-2-Lysophosphatidylethanolamine aldehydohydrolase
   H2O + 2-acyl-sn-glycero-3-phosphoethanolamine -> fatty acid + sn-glycero-3-phosphoethanolamine  (cytoplasm)
   Genes: KLMA_30152

2780. beta-D-Galactosyl-1,4-beta-D-glucosylceramide galactohydrolase
   H2O + beta-D-galactosyl-(1->4)-beta-D-glucosyl-(1<->1)-ceramide -> D-galactose + beta-D-glucosyl-(1<->1)-ceramide  (cytoplasm)
   Genes: KLMA_30009

2781. Sulfatide sulfohydrolase;
   H2O + sulfatide -> H+ + sulphate + galactosylceramide  (cytoplasm)
   Genes: KLMA_60006

2782. Sulfatide sulfohydrolase;
   H2O + sulfatide -> H+ + sulphate + galactosylceramide  (cytoplasm)
   Genes: KLMA_80180

2783. 3-sn-phosphatidate phosphohydrolase
   H2O + ceramide 1-phosphate -> phosphate + N-acylsphingosine  (cytoplasm)
   Genes: KLMA_30412

2784. N-Acylsphingosine amidohydrolase
   H2O + N-acylsphingosine -> fatty acid + sphingosine  (cytoplasm)
   Genes: KLMA_10782

2785. ATP:sphingosine 1-phosphotransferase;
   ATP + sphingosine -> H+ + ADP + sphingosine 1-phosphate  (cytoplasm)
   Genes: KLMA_40194

2786. sphingosine-1-phosphate palmitaldehyde-lyase (phosphoethanolamine-forming)
   H+ + sphingosine 1-phosphate -> O-phosphoethanolamine + hexadecenal  (cytoplasm)
   Genes: KLMA_30426

2787. 3-sn-phosphatidate phosphohydrolase
   H2O + sphingosine 1-phosphate -> phosphate + sphingosine  (cytoplasm)
   Genes: KLMA_30412

2788. 3-sn-phosphatidate phosphohydrolase
   H2O + sphingosine 1-phosphate -> phosphate + sphingosine  (cytoplasm)
   Genes: KLMA_10078

2789. 3-sn-phosphatidate phosphohydrolase
   H2O + sphingosine 1-phosphate -> phosphate + sphingosine  (cytoplasm)
   Genes: KLMA_20679

2790. 3-sn-phosphatidate phosphohydrolase
   H2O + ceramide 1-phosphate -> phosphate + N-acylsphingosine  (cytoplasm)
   Genes: KLMA_10078

2791. 3-sn-phosphatidate phosphohydrolase
   H2O + ceramide 1-phosphate -> phosphate + N-acylsphingosine  (cytoplasm)
   Genes: KLMA_20679

2792. H+[c]+NADPH[c]+trans-octadec-2-enoyl-CoA[c]=>NADP(+)[c]+stearoyl-CoA[c]
   H+ + NADPH + trans-octadec-2-enoyl-CoA -> NADP(+) + stearoyl-CoA  (cytoplasm)
   Genes: KLMA_10196

2793. ATP phosphohydrolase
   ATP + H2O -> H+ + ADP + phosphate  (cytoplasm)
   Genes: KLMA_30300

2794. ATP phosphohydrolase
   ATP + H2O -> H+ + ADP + phosphate  (cytoplasm)
   Genes: KLMA_20408

2795. ATP phosphohydrolase
   ATP + H2O -> H+ + ADP + phosphate  (cytoplasm)
   Genes: KLMA_60284

2796. ATP phosphohydrolase
   ATP + H2O -> H+ + ADP + phosphate  (cytoplasm)
   Genes: KLMA_10772

2797. ATP phosphohydrolase
   ATP + H2O -> H+ + ADP + phosphate  (cytoplasm)
   Genes: KLMA_50113

2798. ATP phosphohydrolase
   ATP + H2O -> H+ + ADP + phosphate  (cytoplasm)
   Genes: KLMA_50295

2799. ATP phosphohydrolase
   ATP + H2O -> H+ + ADP + phosphate  (cytoplasm)
   Genes: KLMA_50381

2800. ATP phosphohydrolase
   H2O + ATP -> H+ + ADP + phosphate  (mitochondrion)
   Genes: KLMA_10772

2801. ATP phosphohydrolase
   H2O + ATP -> H+ + ADP + phosphate  (mitochondrion)
   Genes: KLMA_50113

2802. ATP diphosphate-lyase (cyclizing; 3',5'-cyclic-AMP-forming)
   ATP -> diphosphate + 3,5-cyclic AMP  (cytoplasm)
   Genes: KLMA_30227

2803. adenosine 3',5'-phosphate 5'-nucleotidohydrolase
   H2O + 3,5-cyclic AMP -> H+ + AMP  (cytoplasm)
   Genes: KLMA_60406

2804. adenosine 3',5'-phosphate 5'-nucleotidohydrolase
   H2O + 3,5-cyclic AMP -> H+ + AMP  (cytoplasm)
   Genes: KLMA_30588

2805. ADP phosphohydrolase
   ADP + H2O -> H+ + AMP + phosphate  (cytoplasm)
   Genes: KLMA_50381

2806. ADP:ATP adenylyltransferase
   H+ + ADP + ATP -> phosphate + P(1),P(4)-bis(5-adenosyl) tetraphosphate  (cytoplasm)
   Genes: KLMA_10035

2807. ATP:AMP phosphotransferase
   ATP + AMP -> 2 ADP  (cytoplasm)
   Genes: KLMA_20165

2808. ATP:AMP phosphotransferase
   ATP + AMP -> 2 ADP  (cytoplasm)
   Genes: KLMA_30292

2809. AMP aminohydrolase
   H+ + AMP + H2O -> ammonium + IMP  (cytoplasm)
   Genes: KLMA_70014

2810. Adenosine 5'-monophosphate phosphohydrolase
   AMP + H2O -> phosphate + adenosine  (cytoplasm)
   Genes: KLMA_30643

2811. Adenosine 5'-monophosphate phosphohydrolase
   AMP + H2O -> phosphate + adenosine  (cytoplasm)
   Genes: KLMA_30679

2812. AMP:diphosphate phospho-D-ribosyltransferase
   AMP + diphosphate -> PRPP + adenine  (cytoplasm)
   Genes: KLMA_40587

2813. AMP:diphosphate phospho-D-ribosyltransferase
   AMP + diphosphate -> PRPP + adenine  (cytoplasm)
   Genes: KLMA_10294

2814. AMP:diphosphate phospho-D-ribosyltransferase
   AMP + diphosphate -> PRPP + adenine  (cytoplasm)
   Genes: KLMA_40502

2815. GDP phosphohydrolase
   H2O + GDP -> H+ + phosphate + GMP  (cytoplasm)
   Genes: KLMA_30281

2816. GDP phosphohydrolase
   H2O + GDP -> H+ + phosphate + GMP  (cytoplasm)
   Genes: KLMA_50381

2817. ATP:GDP phosphotransferase
   H+ + ATP + GDP -> ADP + GTP  (cytoplasm)
   Genes: KLMA_10663

2818. ATP:GDP phosphotransferase
   ADP + GTP -> H+ + ATP + GDP  (cytoplasm)
   Genes: KLMA_10663

2819. GTP phosphohydrolase
   H2O + GTP -> 2 H+ + phosphate + GDP  (cytoplasm)
   Genes: KLMA_20110

2820. GTP phosphohydrolase
   H2O + GTP -> 2 H+ + phosphate + GDP  (cytoplasm)
   Genes: KLMA_10794

2821. GTP phosphohydrolase
   H2O + GTP -> 2 H+ + phosphate + GDP  (cytoplasm)
   Genes: KLMA_30595

2822. GTP phosphohydrolase
   H2O + GTP -> 2 H+ + phosphate + GDP  (cytoplasm)
   Genes: KLMA_10222

2823. GTP phosphohydrolase
   H2O + GTP -> 2 H+ + phosphate + GDP  (cytoplasm)
   Genes: KLMA_20808

2824. GTP phosphohydrolase
   H2O + GTP -> 2 H+ + phosphate + GDP  (cytoplasm)
   Genes: KLMA_80208

2825. GTP phosphohydrolase
   H2O + GTP -> 2 H+ + phosphate + GDP  (cytoplasm)
   Genes: KLMA_40556

2826. GTP phosphohydrolase
   H2O + GTP -> 2 H+ + phosphate + GDP  (cytoplasm)
   Genes: KLMA_30071

2827. GTP phosphohydrolase
   H2O + GTP -> 2 H+ + phosphate + GDP  (cytoplasm)
   Genes: KLMA_50381

2828. GTP diphosphohydrolase (diphosphate-forming);
   H2O + GTP -> 2 H+ + diphosphate + GMP  (cytoplasm)
   Genes: KLMA_30281

2829. GTP diphosphohydrolase (diphosphate-forming);
   H2O + GTP -> 2 H+ + diphosphate + GMP  (cytoplasm)
   Genes: KLMA_30042

2830. GTP diphosphohydrolase (diphosphate-forming);
   H2O + GTP -> 2 H+ + diphosphate + GMP  (cytoplasm)
   Genes: KLMA_50381

2831. GTP diphosphate-lyase (cyclizing; 3',5'-cyclic-GMP-forming)
   GTP -> H+ + diphosphate + 3,5-cyclic GMP  (cytoplasm)
   Genes: KLMA_30227

2832. Guanosine 3',5'-cyclic phosphate 5'-nucleotidohydrolase
   H2O + 3,5-cyclic GMP -> H+ + GMP  (cytoplasm)
   Genes: KLMA_60406

2833. Guanosine 3',5'-cyclic phosphate 5'-nucleotidohydrolase
   H2O + 3,5-cyclic GMP -> H+ + GMP  (cytoplasm)
   Genes: KLMA_30588

2834. ITP phosphohydrolase
   H2O + ITP -> H+ + phosphate + IDP  (cytoplasm)
   Genes: KLMA_50381

2835. Inosine 5'-triphosphate pyrophosphohydrolase
   H2O + ITP -> H+ + diphosphate + IMP  (cytoplasm)
   Genes: KLMA_30281

2836. Inosine 5'-triphosphate pyrophosphohydrolase
   H2O + ITP -> H+ + diphosphate + IMP  (cytoplasm)
   Genes: KLMA_30042

2837. Inosine 5'-triphosphate pyrophosphohydrolase
   H2O + ITP -> H+ + diphosphate + IMP  (cytoplasm)
   Genes: KLMA_50381

2838. Urate:oxygen oxidoreductase
   H2O + oxygen + urate -> hydrogen peroxide + 5-hydroxyisourate  (cytoplasm)
   Genes: KLMA_20057

2839. 5-hydroxyisourate amidohydrolase
   H2O + 5-hydroxyisourate -> 5-hydroxy-2-oxo-4-ureido-2,5-dihydro-1H-imidazole-5-carboxylate  (cytoplasm)
   Genes: KLMA_60206

2840. 5-hydroxyisourate amidohydrolase
   5-hydroxy-2-oxo-4-ureido-2,5-dihydro-1H-imidazole-5-carboxylate -> H2O + 5-hydroxyisourate  (cytoplasm)
   Genes: KLMA_60206

2841. XTP pyrophosphohydrolase
   H2O + XTP -> H+ + diphosphate + xanthosine-5-phosphate  (cytoplasm)
   Genes: KLMA_30281

2842. XTP pyrophosphohydrolase
   H2O + XTP -> H+ + diphosphate + xanthosine-5-phosphate  (cytoplasm)
   Genes: KLMA_30042

2843. XTP pyrophosphohydrolase
   H2O + XTP -> H+ + diphosphate + xanthosine-5-phosphate  (cytoplasm)
   Genes: KLMA_50381

2844. guanosine 3'-diphosphate 5'-triphosphate 5'-phosphohydrolase
   H2O + guanosine 3-diphosphate 5-triphosphate -> H+ + phosphate + guanosine 3,5-bis(diphosphate)  (cytoplasm)
   Genes: KLMA_40488

2845. 2'-Deoxyinosine-5'-triphosphate pyrophosphohydrolase
   H2O + dITP -> H+ + diphosphate + 2'-deoxyinosine 5-phosphate  (cytoplasm)
   Genes: KLMA_30281

2846. 2'-Deoxyinosine-5'-triphosphate pyrophosphohydrolase
   H2O + dITP -> H+ + diphosphate + 2'-deoxyinosine 5-phosphate  (cytoplasm)
   Genes: KLMA_30042

2847. 2'-Deoxyinosine-5'-triphosphate pyrophosphohydrolase
   H2O + dITP -> H+ + diphosphate + 2'-deoxyinosine 5-phosphate  (cytoplasm)
   Genes: KLMA_50381

2848. 5,6-Dihydrothymine amidohydrolase
   H2O + 5,6-dihydrothymine -> 3-ureidoisobutyrate  (cytoplasm)
   Genes: KLMA_60002

2849. 5,6-Dihydrouracil amidohydrolase
   H2O + 5,6-dihydrouracil -> 3-ureidopropionate  (cytoplasm)
   Genes: KLMA_60002

2850. UDP phosphohydrolase
   H2O + UDP -> H+ + phosphate + UMP  (cytoplasm)
   Genes: KLMA_30281

2851. UDP phosphohydrolase
   H2O + UDP -> H+ + phosphate + UMP  (cytoplasm)
   Genes: KLMA_50381

2852. ATP:UDP phosphotransferase
   ATP + UDP -> ADP + UTP  (cytoplasm)
   Genes: KLMA_10663

2853. ATP:UDP phosphotransferase
   ATP + UDP -> ADP + UTP  (mitochondrion)
   Genes: KLMA_10663

2854. ATP:UDP phosphotransferase
   ADP + UTP -> ATP + UDP  (mitochondrion)
   Genes: KLMA_10663

2855. ATP:UMP phosphotransferase
   ATP + UMP -> ADP + UDP  (mitochondrion)
   Genes: KLMA_40365

2856. Cytidine-5'-monophosphate phosphohydrolase
   H2O + CMP -> phosphate + cytidine  (cytoplasm)
   Genes: KLMA_30643

2857. ATP:cytidine 5'-phosphotransferase
   ATP + cytidine -> H+ + ADP + CMP  (cytoplasm)
   Genes: KLMA_50229

2858. ATP:cytidine 5'-phosphotransferase
   ATP + cytidine -> H+ + ADP + CMP  (cytoplasm)
   Genes: KLMA_60464

2859. GTP:cytidine 5'-phosphotransferase
   GTP + cytidine -> 2 H+ + GDP + CMP  (cytoplasm)
   Genes: KLMA_50229

2860. GTP:cytidine 5'-phosphotransferase
   GTP + cytidine -> 2 H+ + GDP + CMP  (cytoplasm)
   Genes: KLMA_60464

2861. ITP:cytidine 5'-phosphotransferase
   ITP + cytidine -> H+ + CMP + IDP  (cytoplasm)
   Genes: KLMA_50229

2862. ITP:cytidine 5'-phosphotransferase
   ITP + cytidine -> H+ + CMP + IDP  (cytoplasm)
   Genes: KLMA_60464

2863. Cytidine aminohydrolase
   H+ + H2O + cytidine -> ammonium + uridine  (cytoplasm)
   Genes: KLMA_50565

2864. Cytidine-5'-monophosphate phosphohydrolase
   H2O + CMP -> phosphate + cytidine  (cytoplasm)
   Genes: KLMA_30679

2865. Cytosine aminohydrolase
   H+ + H2O + cytosine -> ammonium + uracil  (cytoplasm)
   Genes: KLMA_80334

2866. NADPH:oxidized-thioredoxin oxidoreductase
   H+ + NADPH + TRX1 disulphide -> NADP(+) + TRX1  (mitochondrion)
   Genes: KLMA_20243 and KLMA_10787

2867. ATP:dTDP phosphotransferase
   H+ + ATP + dTDP -> ADP + dTTP  (mitochondrion)
   Genes: KLMA_10663

2868. Succinate-semialdehyde:NAD+ oxidoreductase
   H2O + NAD + succinic semialdehyde -> 2 H+ + NADH + succinate  (mitochondrion)
   Genes: KLMA_30136

2869. Succinate-semialdehyde:NAD+ oxidoreductase
   H2O + NAD + succinic semialdehyde -> 2 H+ + NADH + succinate  (mitochondrion)
   Genes: KLMA_60125

2870. dihydrolipoylprotein:NAD+ oxidoreductase
   NAD + dihydrolipoylprotein -> H+ + NADH + lipoylprotein  (mitochondrion)
   Genes: KLMA_60420

2871. L-threonine ammonia-lyase (2-oxobutanoate-forming)
   L-threonine -> ammonium + 2-oxobutanoate  (mitochondrion)
   Genes: KLMA_50297

2872. (2R,3S)-3-methylmalate:NAD+ oxidoreductase
   CO2 + NADH + 2-oxobutanoate -> NAD + D-erythro-3-methylmalate  (mitochondrion)
   Genes: KLMA_20483

2873. L-Cystine L-Cysteine-lyase (deaminating)
   H2O + L-cystine -> pyruvate + ammonium + thiocysteine  (cytoplasm)
   Genes: KLMA_20354

2874. L-Cystine L-Cysteine-lyase (deaminating)
   H2O + L-cystine -> pyruvate + ammonium + thiocysteine  (cytoplasm)
   Genes: KLMA_80406

2875. L-Cystine L-Cysteine-lyase (deaminating)
   H2O + L-cystine -> pyruvate + ammonium + thiocysteine  (cytoplasm)
   Genes: KLMA_30325

2876. Agmatine amidinohydrolase
   2 H+ + H2O + agmatine -> urea + putrescine  (cytoplasm)
   Genes: KLMA_40359

2877. Agmatine amidinohydrolase
   2 H+ + H2O + agmatine -> urea + putrescine  (cytoplasm)
   Genes: KLMA_60553

2878. D-Proline:oxygen oxidoreductase
   oxygen + D-proline -> hydrogen peroxide + 1-pyrroline-2-carboxylate  (cytoplasm)
   Genes: KLMA_10437

2879. D-Proline:oxygen oxidoreductase
   oxygen + D-proline -> hydrogen peroxide + 1-pyrroline-2-carboxylate  (cytoplasm)
   Genes: KLMA_20774

2880. D-Proline:oxygen oxidoreductase
   oxygen + D-proline -> hydrogen peroxide + 1-pyrroline-2-carboxylate  (cytoplasm)
   Genes: KLMA_30640

2881. 4-Guanidinobutanamide amidohydrolase
   H2O + 4-guanidinobutanamide -> ammonium + 4-guanidinobutanoic acid  (cytoplasm)
   Genes: KLMA_50328

2882. 4-Guanidinobutanamide amidohydrolase
   H2O + 4-guanidinobutanamide -> ammonium + 4-guanidinobutanoic acid  (cytoplasm)
   Genes: KLMA_20827

2883. 4-Guanidinobutanamide amidohydrolase
   H2O + 4-guanidinobutanamide -> ammonium + 4-guanidinobutanoic acid  (cytoplasm)
   Genes: KLMA_20834

2884. 4-Guanidinobutanamide amidohydrolase
   H2O + 4-guanidinobutanamide -> ammonium + 4-guanidinobutanoic acid  (cytoplasm)
   Genes: KLMA_80318

2885. 1H-Imidazole-4-ethanamine:oxygen oxidoreductase (deaminating) (copper-containing)
   H+ + H2O + oxygen + histamine -> hydrogen peroxide + ammonium + imidazole-4-acetaldehyde  (cytoplasm)
   Genes: KLMA_60327

2886. 2-phenylacetamide amidohydrolase
   H2O + 2-phenylacetamide -> ammonium + phenylacetic acid  (cytoplasm)
   Genes: KLMA_50328

2887. 2-phenylacetamide amidohydrolase
   H2O + 2-phenylacetamide -> ammonium + phenylacetic acid  (cytoplasm)
   Genes: KLMA_20827

2888. 2-phenylacetamide amidohydrolase
   H2O + 2-phenylacetamide -> ammonium + phenylacetic acid  (cytoplasm)
   Genes: KLMA_20834

2889. 2-phenylacetamide amidohydrolase
   H2O + 2-phenylacetamide -> ammonium + phenylacetic acid  (cytoplasm)
   Genes: KLMA_80318

2890. Indole-3-acetamide amidohydrolase
   H2O + (indol-3-yl)acetamide -> ammonium + indole-3-acetate  (cytoplasm)
   Genes: KLMA_50328

2891. Indole-3-acetamide amidohydrolase
   H2O + (indol-3-yl)acetamide -> ammonium + indole-3-acetate  (cytoplasm)
   Genes: KLMA_20827

2892. Indole-3-acetamide amidohydrolase
   H2O + (indol-3-yl)acetamide -> ammonium + indole-3-acetate  (cytoplasm)
   Genes: KLMA_20834

2893. Indole-3-acetamide amidohydrolase
   H2O + (indol-3-yl)acetamide -> ammonium + indole-3-acetate  (cytoplasm)
   Genes: KLMA_80318

2894. substrate,reduced-flaboprotein:oxygen oxidoreductase (RH-hydroxylating or -epoxidizing)
   oxygen + melatonin + reduced flavoprotein -> H2O + 6-hydroxymelatonin + oxidized flavoprotein  (cytoplasm)
   Genes: KLMA_10298

2895. gamma-Amino-gamma-cyanobutanoate aminohydrolase
   H+ + 2 H2O + gamma-amino-gamma-cyanobutanoate -> ammonium + DL-glutamate  (cytoplasm)
   Genes: KLMA_60032

2896. gamma-Amino-gamma-cyanobutanoate aminohydrolase
   H+ + 2 H2O + gamma-amino-gamma-cyanobutanoate -> ammonium + DL-glutamate  (cytoplasm)
   Genes: KLMA_30641

2897. D-Ornithine:oxygen oxidoreductase (deaminating)
   H2O + oxygen + D-ornithine -> hydrogen peroxide + ammonium + 5-amino-2-oxopentanoic acid  (cytoplasm)
   Genes: KLMA_10437

2898. D-Ornithine:oxygen oxidoreductase (deaminating)
   H2O + oxygen + D-ornithine -> hydrogen peroxide + ammonium + 5-amino-2-oxopentanoic acid  (cytoplasm)
   Genes: KLMA_20774

2899. D-Ornithine:oxygen oxidoreductase (deaminating)
   H2O + oxygen + D-ornithine -> hydrogen peroxide + ammonium + 5-amino-2-oxopentanoic acid  (cytoplasm)
   Genes: KLMA_30640

2900. D-Arginine:oxygen oxidoreductase (deaminating)
   H+ + H2O + oxygen + D-arginine -> hydrogen peroxide + ammonium + 5-guanidino-2-oxopentanoate  (cytoplasm)
   Genes: KLMA_10437

2901. D-Arginine:oxygen oxidoreductase (deaminating)
   H+ + H2O + oxygen + D-arginine -> hydrogen peroxide + ammonium + 5-guanidino-2-oxopentanoate  (cytoplasm)
   Genes: KLMA_20774

2902. D-Arginine:oxygen oxidoreductase (deaminating)
   H+ + H2O + oxygen + D-arginine -> hydrogen peroxide + ammonium + 5-guanidino-2-oxopentanoate  (cytoplasm)
   Genes: KLMA_30640

2903. 5-oxo-L-proline amidohydrolase (ATP-hydrolysing)
   ATP + 2 H2O + 5-oxoproline -> 2 H+ + ADP + phosphate + L-glutamate  (cytoplasm)
   Genes: KLMA_10012

2904. 5-oxo-L-proline amidohydrolase (ATP-hydrolysing)
   ATP + 2 H2O + 5-oxoproline -> 2 H+ + ADP + phosphate + L-glutamate  (cytoplasm)
   Genes: KLMA_40007

2905. 5-oxo-L-proline amidohydrolase (ATP-hydrolysing)
   ATP + 2 H2O + 5-oxoproline -> 2 H+ + ADP + phosphate + L-glutamate  (cytoplasm)
   Genes: KLMA_40018

2906. CTP:dolichol O-phosphotransferase
   CTP[endoplasmic reticulum] + dolichol[endoplasmic reticulum] -> H+[endoplasmic reticulum] + dolichyl phosphate[endoplasmic reticulum] + CDP[endoplasmic reticulum]
   Genes: KLMA_60419

2907. UDPglucose:dolichyl-phosphate beta-D-glucosyltransferase
   dolichyl phosphate[endoplasmic reticulum] + UDP-D-glucose[endoplasmic reticulum] -> dolichyl beta-D-glucosyl phosphate[endoplasmic reticulum] + UDP[endoplasmic reticulum]
   Genes: KLMA_70223

2908. G00141[r]+phosphatidylethanolamine[r]=>diglyceride[r]+G00151[r]
   G00141[endoplasmic reticulum] + phosphatidylethanolamine[endoplasmic reticulum] -> diglyceride[endoplasmic reticulum] + G00151[endoplasmic reticulum]
   Genes: KLMA_50071

2909. 6-O-[alpha-D-mannosyl-(1->4)-alpha-D-glucosaminyl]-O-acyl-1-phosphatidyl-1D-myo-inositol[r]+phosphatidylethanolamine[r]=>6-O-{2-O-[(2-aminoethyl)phosphoryl]-alpha-D-mannosyl-(1->4)-alpha-D-glucosaminyl}-O-acyl-1-phosphatidyl-1D-myo-inositol[r]+diglyceride[r]
   phosphatidylethanolamine[endoplasmic reticulum] + 6-O-[alpha-D-mannosyl-(1->4)-alpha-D-glucosaminyl]-O-acyl-1-phosphatidyl-1D-myo-inositol[endoplasmic reticulum] -> 6-O-{2-O-[(2-aminoethyl)phosphoryl]-alpha-D-mannosyl-(1->4)-alpha-D-glucosaminyl}-O-acyl-1-phosphatidyl-1D-myo-inositol[endoplasmic reticulum] + diglyceride[endoplasmic reticulum]
   Genes: KLMA_50250

2910. 6-O-{2-O-[(2-aminoethyl)phosphoryl]-alpha-D-mannosyl-(1->4)-alpha-D-glucosaminyl}-O-acyl-1-phosphatidyl-1D-myo-inositol[r]+G10617[r]=>6-O-{alpha-D-mannosyl-(1->6)-2-O-[(2-aminoethyl)phosphoryl]-alpha-D-mannosyl-(1->4)-alpha-D-glucosaminyl}-O-acyl-1-phosphatidyl-1D-myo-inositol[r]+G10622[r]
   G10617[endoplasmic reticulum] + 6-O-{2-O-[(2-aminoethyl)phosphoryl]-alpha-D-mannosyl-(1->4)-alpha-D-glucosaminyl}-O-acyl-1-phosphatidyl-1D-myo-inositol[endoplasmic reticulum] -> G10622[endoplasmic reticulum] + 6-O-{alpha-D-mannosyl-(1->6)-2-O-[(2-aminoethyl)phosphoryl]-alpha-D-mannosyl-(1->4)-alpha-D-glucosaminyl}-O-acyl-1-phosphatidyl-1D-myo-inositol[endoplasmic reticulum]
   Genes: KLMA_60113

2911. 6-O-{alpha-D-mannosyl-(1->6)-2-O-[(2-aminoethyl)phosphoryl]-alpha-D-mannosyl-(1->4)-alpha-D-glucosaminyl}-O-acyl-1-phosphatidyl-1D-myo-inositol[r]+G10617[r]=>6-O-{alpha-D-mannosyl-(1->2)-alpha-D-mannosyl-(1->6)-2-O-[(2-aminoethyl)phosphoryl]-alpha-D-mannosyl-(1->4)-alpha-D-glucosaminyl}-O-acyl-1-phosphatidyl-1D-myo-inositol[r]+G10622[r]
   G10617[endoplasmic reticulum] + 6-O-{alpha-D-mannosyl-(1->6)-2-O-[(2-aminoethyl)phosphoryl]-alpha-D-mannosyl-(1->4)-alpha-D-glucosaminyl}-O-acyl-1-phosphatidyl-1D-myo-inositol[endoplasmic reticulum] -> G10622[endoplasmic reticulum] + 6-O-{alpha-D-mannosyl-(1->2)-alpha-D-mannosyl-(1->6)-2-O-[(2-aminoethyl)phosphoryl]-alpha-D-mannosyl-(1->4)-alpha-D-glucosaminyl}-O-acyl-1-phosphatidyl-1D-myo-inositol[endoplasmic reticulum]
   Genes: KLMA_60009

2912. 6-O-{alpha-D-mannosyl-(1->2)-alpha-D-mannosyl-(1->6)-2-O-[(2-aminoethyl)phosphoryl]-alpha-D-mannosyl-(1->4)-alpha-D-glucosaminyl}-O-acyl-1-phosphatidyl-1D-myo-inositol[r]+G10617[r]=>G00140[r]+G10622[r]
   G10617[endoplasmic reticulum] + 6-O-{alpha-D-mannosyl-(1->2)-alpha-D-mannosyl-(1->6)-2-O-[(2-aminoethyl)phosphoryl]-alpha-D-mannosyl-(1->4)-alpha-D-glucosaminyl}-O-acyl-1-phosphatidyl-1D-myo-inositol[endoplasmic reticulum] -> G10622[endoplasmic reticulum] + G00140[endoplasmic reticulum]
   Genes: KLMA_10289

2913. G00006[r]+G10617[r]<=>G10595[r]+G10622[r]
   G10595[endoplasmic reticulum] + G10622[endoplasmic reticulum] -> G00006[endoplasmic reticulum] + G10617[endoplasmic reticulum]
   Genes: KLMA_80379

2914. G00006[r]+G10617[r]<=>G10595[r]+G10622[r]
   G00006[endoplasmic reticulum] + G10617[endoplasmic reticulum] -> G10595[endoplasmic reticulum] + G10622[endoplasmic reticulum]
   Genes: KLMA_80379

2915. G10595[r]+G10617[r]<=>G10596[r]+G10622[r]
   G10595[endoplasmic reticulum] + G10617[endoplasmic reticulum] -> G10622[endoplasmic reticulum] + G10596[endoplasmic reticulum]
   Genes: KLMA_50609

2916. G10595[r]+G10617[r]<=>G10596[r]+G10622[r]
   G10622[endoplasmic reticulum] + G10596[endoplasmic reticulum] -> G10595[endoplasmic reticulum] + G10617[endoplasmic reticulum]
   Genes: KLMA_50609

2917. G10596[r]+G10617[r]<=>G10597[r]+G10622[r]
   G10617[endoplasmic reticulum] + G10596[endoplasmic reticulum] -> G10622[endoplasmic reticulum] + G10597[endoplasmic reticulum]
   Genes: KLMA_70199

2918. G10596[r]+G10617[r]<=>G10597[r]+G10622[r]
   G10622[endoplasmic reticulum] + G10597[endoplasmic reticulum] -> G10617[endoplasmic reticulum] + G10596[endoplasmic reticulum]
   Genes: KLMA_70199

2919. G10597[r]+G10617[r]<=>G00007[r]+G10622[r]
   G10617[endoplasmic reticulum] + G10597[endoplasmic reticulum] -> G10622[endoplasmic reticulum] + G00007[endoplasmic reticulum]
   Genes: KLMA_50609

2920. G10597[r]+G10617[r]<=>G00007[r]+G10622[r]
   G10622[endoplasmic reticulum] + G00007[endoplasmic reticulum] -> G10617[endoplasmic reticulum] + G10597[endoplasmic reticulum]
   Genes: KLMA_50609

2921. G10598[r]+G10618[r]<=>G10599[r]+G10622[r]
   G10622[endoplasmic reticulum] + G10599[endoplasmic reticulum] -> G10598[endoplasmic reticulum] + G10618[endoplasmic reticulum]
   Genes: KLMA_30269

2922. G10598[r]+G10618[r]<=>G10599[r]+G10622[r]
   G10598[endoplasmic reticulum] + G10618[endoplasmic reticulum] -> G10622[endoplasmic reticulum] + G10599[endoplasmic reticulum]
   Genes: KLMA_30269

2923. G10599[r]+G10618[r]<=>G00008[r]+G10622[r]
   G10599[endoplasmic reticulum] + G10618[endoplasmic reticulum] -> G00008[endoplasmic reticulum] + G10622[endoplasmic reticulum]
   Genes: KLMA_60055

2924. G00008[r]+protein asparagine[r]<=>dolichyl diphosphate[r]+G00009[r]
   G00008[endoplasmic reticulum] + protein asparagine[endoplasmic reticulum] -> dolichyl diphosphate[endoplasmic reticulum] + G00009[endoplasmic reticulum]
   Genes: KLMA_30378

2925. G00008[r]+protein asparagine[r]<=>dolichyl diphosphate[r]+G00009[r]
   dolichyl diphosphate[endoplasmic reticulum] + G00009[endoplasmic reticulum] -> G00008[endoplasmic reticulum] + protein asparagine[endoplasmic reticulum]
   Genes: KLMA_30378

2926. G10599[r]+G10618[r]<=>G00008[r]+G10622[r]
   G00008[endoplasmic reticulum] + G10622[endoplasmic reticulum] -> G10599[endoplasmic reticulum] + G10618[endoplasmic reticulum]
   Genes: KLMA_60055

2927. ATP:thiamine diphosphotransferase
   H+ + ATP + thiamine -> TDP + AMP  (cytoplasm)
   Genes: KLMA_40487

2928. ATP:thiamine diphosphotransferase
   H+ + ATP + thiamine -> TDP + AMP  (cytoplasm)
   Genes: KLMA_20566

2929. ATP:4-amino-5-hydroxymethyl-2-methylpyrimidine 5-phosphotransferase
   ATP + 4-amino-5-hydroxymethyl-2-methylpyrimidine -> H+ + ADP + 4-amino-2-methyl-5-phosphomethylpyrimidine  (cytoplasm)
   Genes: KLMA_30047

2930. ATP:4-amino-2-methyl-5-phosphomethylpyrimidine phosphotransferase
   ATP + 4-amino-2-methyl-5-phosphomethylpyrimidine -> ADP + 4-amino-2-methyl-5-diphosphomethylpyrimidine  (cytoplasm)
   Genes: KLMA_30047

2931. 2-methyl-4-amino-5-hydroxymethylpyrimidine-diphosphate:4-methyl-5-(2-phosphoethyl)-thiazole 2-methyl-4-aminopyridine-5-methenyltransferase
   3 H+ + 4-amino-2-methyl-5-diphosphomethylpyrimidine + 4-methyl-5-(2-phosphonooxyethyl)thiazole -> diphosphate + TMP  (cytoplasm)
   Genes: KLMA_40552

2932. ATP:4-methyl-5-(2-hydroxyethyl)-thiazole 2-phosphotransferase
   ATP + 5-(2-hydroxyethyl)-4-methylthiazole -> H+ + ADP + 4-methyl-5-(2-phosphonooxyethyl)thiazole  (cytoplasm)
   Genes: KLMA_40552

2933. FAD nucleotidohydrolase
   H2O + FAD -> 2 H+ + AMP + FMN  (cytoplasm)
   Genes: KLMA_10559

2934. GTP 7,8-8,9-dihydrolase (diphosphate-forming)
   3 H2O + GTP -> 3 H+ + diphosphate + formate + 2,5-diamino-4-hydroxy-6-(5-phosphoribosylamino)pyrimidine  (cytoplasm)
   Genes: KLMA_70349

2935. Pyridoxine:oxygen oxidoreductase (deaminating)
   oxygen + pyridoxine -> hydrogen peroxide + pyridoxal  (cytoplasm)
   Genes: KLMA_70278

2936. Pyridoxine:oxygen oxidoreductase (deaminating)
   oxygen + pyridoxine -> hydrogen peroxide + pyridoxal  (cytoplasm)
   Genes: KLMA_50241

2937. ATP:pyridoxine 5'-phosphotransferase
   ATP + pyridoxine -> H+ + ADP + pyridoxine 5-phosphate  (cytoplasm)
   Genes: KLMA_10714

2938. Pyridoxine 5-phosphate:oxygen oxidoreductase
   oxygen + pyridoxine 5-phosphate -> hydrogen peroxide + pyridoxal 5-phosphate  (cytoplasm)
   Genes: KLMA_50241

2939. ATP:pyridoxine 5'-phosphotransferase
   ATP + pyridoxine -> H+ + ADP + pyridoxine 5-phosphate  (cytoplasm)
   Genes: KLMA_30504

2940. ATP:pyridoxal 5'-phosphotransferase
   ATP + pyridoxamine -> H+ + ADP + pyridoxamine 5-phosphate  (cytoplasm)
   Genes: KLMA_10714

2941. ATP:pyridoxal 5'-phosphotransferase
   ATP + pyridoxamine -> H+ + ADP + pyridoxamine 5-phosphate  (cytoplasm)
   Genes: KLMA_30504

2942. NAD+ glycohydrolase
   H2O + NAD -> H+ + ADP-ribose + nicotinamide  (cytoplasm)

2943. ADP-ribose ribophosphohydrolase
   H2O + ADP-ribose -> 2 H+ + AMP + D-ribose 5-phosphate  (cytoplasm)
   Genes: KLMA_80296

2944. ADP-ribose diphosphatase
   H2O + ADP-ribose -> 2 H+ + AMP + ribose-5-phosphate  (cytoplasm)

2945. NAD+ phosphohydrolase
   H2O + NAD -> 2 H+ + AMP + NMN  (cytoplasm)
   Genes: KLMA_10559

2946. NAD+ phosphohydrolase
   H2O + NAD -> 2 H+ + AMP + NMN  (cytoplasm)
   Genes: KLMA_10640

2947. ATP:NAD+ 2'-phosphotransferase
   ATP + NAD -> H+ + ADP + NADP(+)  (cytoplasm)
   Genes: KLMA_30282

2948. biotin:CoA ligase (AMP-forming);
   H+ + ATP + biotin -> diphosphate + biotinyl-5-AMP  (cytoplasm)
   Genes: KLMA_60514

2949. GTP 8,9-hydrolase
   H2O + GTP -> H+ + formamidopyrimidine nucleoside triphosphate  (cytoplasm)
   Genes: KLMA_10488

2950. formamidopyrimidine nucleoside triphosphate amidohydrolase
   H2O + formamidopyrimidine nucleoside triphosphate -> H+ + formate + 2,5-diaminopyrimidine nucleoside triphosphate  (cytoplasm)
   Genes: KLMA_10488

2951. 2,5-Diaminopyrimidine nucleoside triphosphate mutase
   2,5-diaminopyrimidine nucleoside triphosphate -> 2,5-diamino-6-(5-triphosphoryl-3,4-trihydroxy-2-oxopentyl)-amino-4-oxopyrimidine  (cytoplasm)
   Genes: KLMA_10488

2952. 2-Amino-4-hydroxy-6-(erythro-1,2,3-trihydroxypropyl) dihydropteridine triphosphate hydrolase
   2,5-diamino-6-(5-triphosphoryl-3,4-trihydroxy-2-oxopentyl)-amino-4-oxopyrimidine -> H2O + 7,8-dihydroneopterin 3-triphosphate  (cytoplasm)
   Genes: KLMA_10488

2953. 2-Amino-4-hydroxy-6-(erythro-1,2,3-trihydroxypropyl) dihydropteridine triphosphate phosphohydrolase (alkaline optimum)
   3 H2O + 7,8-dihydroneopterin 3-triphosphate -> 2 H+ + 3 phosphate + 7,8-dihydroneopterin  (cytoplasm)
   Genes: KLMA_70377

2954. 2-amino-4-hydroxy-6-(D-erythro-1,2,3-trihydroxypropyl)-7,8-dihydropteridine glycolaldehyde-lyase
   7,8-dihydroneopterin -> 2-amino-6-(hydroxymethyl)-7,8-dihydropteridin-4-ol + glycolaldehyde  (cytoplasm)
   Genes: KLMA_10126

2955. ATP:2-amino-4-hydroxy-6-hydroxymethyl-7,8-dihydropteridine 6'-pyrophosphotransferase
   ATP + 2-amino-6-(hydroxymethyl)-7,8-dihydropteridin-4-ol -> H+ + AMP + (2-amino-4-hydroxy-7,8-dihydropteridin-6-yl)methyl trihydrogen diphosphate  (cytoplasm)
   Genes: KLMA_10126

2956. S-Aminomethyldihydrolipoylprotein:(6S)-tetrahydrofolate aminomethyltransferase (ammonia-forming)
   H+ + 5-formyltetrahydrofolic acid -> H2O + 5,10-methenyl-THF  (cytoplasm)
   Genes: KLMA_50231

2957. 5-Formyltetrahydrofolate cyclo-ligase (ADP-forming)
   ATP + 5-formyltetrahydrofolic acid -> ADP + phosphate + 5,10-methenyl-THF  (cytoplasm)
   Genes: KLMA_10513

2958. Cytochrome c apocytochrome-c-lyase
   apocytochrome c + ferroheme b -> cytochrome c  (cytoplasm)
   Genes: KLMA_80238

2959. Cytochrome c apocytochrome-c-lyase
   apocytochrome c + ferroheme b -> cytochrome c  (cytoplasm)
   Genes: KLMA_60164

2960. Coproporphyrinogen:oxygen oxidoreductase(decarboxylating)
   2 H+ + oxygen + coproporphyrinogen III -> 2 CO2 + 2 H2O + protoporphyrinogen  (cytoplasm)
   Genes: KLMA_40115

2961. 2-hexaprenyl-6-methoxyphenol[m]+oxygen[m]=> 2-hexaprenyl-6-methoxy-1,4-benzoquinone[m]+H2O[m]
   oxygen + 2-hexaprenyl-6-methoxyphenol -> H2O + 2-hexaprenyl-6-methoxy-1,4-benzoquinone  (mitochondrion)
   Genes: KLMA_10125

2962. 2-hexaprenyl-6-methoxy-3-methyl-1,4-benzoquinone[m]+H+[m]+NADPH[m]+oxygen[m]=> 2-hexaprenyl-5-hydroxy-6-methoxy-3-methyl-1,4-benzoquinone[m]+H2O[m]+NADP(+)[m]
   H+ + NADPH + oxygen + 2-hexaprenyl-6-methoxy-3-methyl-1,4-benzoquinone -> H2O + NADP(+) + 2-hexaprenyl-5-hydroxy-6-methoxy-3-methyl-1,4-benzoquinone  (mitochondrion)
   Genes: KLMA_20608

2963. 4-hydroxybenzoate[m]+hexaprenyl diphosphate[m]=>3-hexaprenyl-4-hydroxybenzoic acid[m]+diphosphate[m]
   4-hydroxybenzoate + hexaprenyl diphosphate -> 2 H+ + diphosphate + 3-hexaprenyl-4-hydroxybenzoic acid  (mitochondrion)
   Genes: KLMA_20244

2964. solanesyl-diphosphate:4-hydroxybenzoate nonaprenyltransferase
   4-hydroxybenzoate + nonaprenyl diphosphate -> 2 H+ + diphosphate + nonaprenyl 4-hydroxybenzoate  (mitochondrion)
   Genes: KLMA_20244

2965. 4-hydroxybenzoate[m]+all-trans-polyprenyl diphosphate[m] => 4-hydroxy-3-polyprenylbenzoate[m]+diphosphate[m]
   4-hydroxybenzoate + all-trans-polyprenyl diphosphate -> 2 H+ + diphosphate + 4-hydroxy-3-polyprenylbenzoate  (mitochondrion)
   Genes: KLMA_20244

2966. 4-Nitrophenyl phosphate phosphohydrolase
   H2O + 4-nitrophenyl phosphate -> phosphate + 4-nitrophenol  (cytoplasm)
   Genes: KLMA_50608

2967. 4-Nitrophenyl phosphate phosphohydrolase
   H2O + 4-nitrophenyl phosphate -> phosphate + 4-nitrophenol  (cytoplasm)
   Genes: KLMA_70377

2968. 4-Nitrophenyl phosphate phosphohydrolase
   H2O + 4-nitrophenyl phosphate -> phosphate + 4-nitrophenol  (mitochondrion)
   Genes: KLMA_50608

2969. 4-Nitrophenyl phosphate phosphohydrolase
   H2O + 4-nitrophenyl phosphate -> phosphate + 4-nitrophenol  (mitochondrion)
   Genes: KLMA_70377

2970. tamoxifen,NADPH:oxygen oxidoreductase (N-oxide-forming)
   H+ + NADPH + oxygen + tamoxifen -> H2O + NADP(+) + tamoxifen N-oxide  (cytoplasm)
   Genes: KLMA_10464

2971. tamoxifen,NADPH:oxygen oxidoreductase (N-oxide-forming)
   H+ + NADPH + oxygen + tamoxifen -> H2O + NADP(+) + tamoxifen N-oxide  (cytoplasm)
   Genes: KLMA_20781

2972. tamoxifen,NADPH:oxygen oxidoreductase (N-oxide-forming)
   H+ + NADPH + oxygen + tamoxifen -> H2O + NADP(+) + tamoxifen N-oxide  (cytoplasm)
   Genes: KLMA_30019

2973. tamoxifen,NADPH:oxygen oxidoreductase (N-oxide-forming)
   H+ + NADPH + oxygen + tamoxifen -> H2O + NADP(+) + tamoxifen N-oxide  (cytoplasm)
   Genes: KLMA_40153

2974. 5,6-dihydro-5-fluorouracil amidohydrolase
   H2O + 5,6-dihydro-5-fluorouracil -> alpha-fluoro-beta-ureidopropionic acid  (cytoplasm)
   Genes: KLMA_60002

2975. L-Cysteine:tRNA(Cys) ligase (AMP-forming)
   ATP + L-cysteine + tRNA(Cys), mitochondrial -> diphosphate + AMP + Cys-tRNA(Cys)  (mitochondrion)
   Genes: KLMA_10137

2976. L-Histidine:tRNA(His) ligase (AMP-forming)
   ATP + L-histidine + tRNA(His), mitochondrial -> diphosphate + AMP + His-tRNA(His)  (mitochondrion)
   Genes: KLMA_70127

2977. Fructose conversions (beta-D-Fructose=>D-Fructose)
   beta-D-fructose -> D-fructose  (cytoplasm)

2978. 2-acylglycerol acylhydrolase
   H2O + 2-acylglycerol -> fatty acid + glycerol  (cytoplasm)
   Genes: KLMA_50217

2979. 2-Aminoacrylate aminohydrolase
   H2O + dehydroalanine -> pyruvate + ammonium  (mitochondrion)
   Genes: KLMA_10018

2980. 2-Aminoacrylate aminohydrolase
   H2O + dehydroalanine -> pyruvate + ammonium  (mitochondrion)
   Genes: KLMA_20637

2981. 3alpha,7alpha-Dihydroxy-5beta-cholestanate:CoA ligase (AMP-forming)
   ATP + CoA + 3alpha,7alpha-dihydroxy-5beta-cholestanate -> AMP + diphosphate + 3alpha,7alpha-dihydroxy-5beta-cholestanoyl-CoA  (cytoplasm)
   Genes: KLMA_50235

2982. acid phosphatase (secreted)
   H2O + FMN -> phosphate + riboflavin  (extracellular)
   Genes: KLMA_10834

2983. acid phosphatase (secreted)
   H2O + FMN -> phosphate + riboflavin  (extracellular)
   Genes: KLMA_20829

2984. aldehyde dehydrogenase (isoamyl alcohol, NAD)
   H+ + NADH + 3-methylbutanal -> NAD + isoamylol  (mitochondrion)
   Genes: KLMA_40102

2985. aldehyde dehydrogenase (isoamyl alcohol, NAD)
   H+ + NADH + 3-methylbutanal -> NAD + isoamylol  (mitochondrion)
   Genes: KLMA_40220

2986. aldehyde dehydrogenase (isoamyl alcohol, NAD)
   H+ + NADH + 3-methylbutanal -> NAD + isoamylol  (mitochondrion)
   Genes: KLMA_80306

2987. aldehyde dehydrogenase (isoamyl alcohol, NAD)
   H+ + NADH + 3-methylbutanal -> NAD + isoamylol  (mitochondrion)
   Genes: KLMA_20158

2988. aldehyde dehydrogenase (isoamyl alcohol, NAD)
   H+ + NADH + 3-methylbutanal -> NAD + isoamylol  (mitochondrion)
   Genes: KLMA_20005

2989. aldehyde dehydrogenase (isoamyl alcohol, NAD)
   H+ + NADH + 3-methylbutanal -> NAD + isoamylol  (mitochondrion)
   Genes: KLMA_50315

2990. aldehyde dehydrogenase (isoamyl alcohol, NAD)
   H+ + NADH + 3-methylbutanal -> NAD + isoamylol  (mitochondrion)
   Genes: KLMA_40624

2991. aldehyde dehydrogenase (isobutyl alcohol, NAD)
   H+ + NADH + isobutyraldehyde -> NAD + isobutanol  (cytoplasm)
   Genes: KLMA_40102

2992. aldehyde dehydrogenase (isobutyl alcohol, NAD)
   H+ + NADH + isobutyraldehyde -> NAD + isobutanol  (cytoplasm)
   Genes: KLMA_40220

2993. aldehyde dehydrogenase (isobutyl alcohol, NAD)
   H+ + NADH + isobutyraldehyde -> NAD + isobutanol  (cytoplasm)
   Genes: KLMA_80306

2994. aldehyde dehydrogenase (isobutyl alcohol, NAD)
   H+ + NADH + isobutyraldehyde -> NAD + isobutanol  (cytoplasm)
   Genes: KLMA_20158

2995. aldehyde dehydrogenase (isobutyl alcohol, NAD)
   H+ + NADH + isobutyraldehyde -> NAD + isobutanol  (cytoplasm)
   Genes: KLMA_20005

2996. aldehyde dehydrogenase (isobutyl alcohol, NAD)
   H+ + NADH + isobutyraldehyde -> NAD + isobutanol  (cytoplasm)
   Genes: KLMA_50315

2997. aldehyde dehydrogenase (isobutyl alcohol, NAD)
   H+ + NADH + isobutyraldehyde -> NAD + isobutanol  (cytoplasm)
   Genes: KLMA_40624

2998. aldehyde dehydrogenase (isobutyl alcohol, NAD)
   H+ + NADH + isobutyraldehyde -> NAD + isobutanol  (mitochondrion)
   Genes: KLMA_40102

2999. aldehyde dehydrogenase (isobutyl alcohol, NAD)
   H+ + NADH + isobutyraldehyde -> NAD + isobutanol  (mitochondrion)
   Genes: KLMA_40220

3000. aldehyde dehydrogenase (isobutyl alcohol, NAD)
   H+ + NADH + isobutyraldehyde -> NAD + isobutanol  (mitochondrion)
   Genes: KLMA_80306

3001. aldehyde dehydrogenase (isobutyl alcohol, NAD)
   H+ + NADH + isobutyraldehyde -> NAD + isobutanol  (mitochondrion)
   Genes: KLMA_20158

3002. aldehyde dehydrogenase (isobutyl alcohol, NAD)
   H+ + NADH + isobutyraldehyde -> NAD + isobutanol  (mitochondrion)
   Genes: KLMA_20005

3003. aldehyde dehydrogenase (isobutyl alcohol, NAD)
   H+ + NADH + isobutyraldehyde -> NAD + isobutanol  (mitochondrion)
   Genes: KLMA_50315

3004. aldehyde dehydrogenase (isobutyl alcohol, NAD)
   H+ + NADH + isobutyraldehyde -> NAD + isobutanol  (mitochondrion)
   Genes: KLMA_40624

3005. aldehyde dehydrogenase (isobutyl alcohol, NADP)
   H+ + NADPH + isobutyraldehyde -> NADP(+) + isobutanol  (cytoplasm)
   Genes: KLMA_80339

3006. ATP diphosphohydrolase (phosphate-forming)
   ATP + 2 H2O -> 2 H+ + AMP + 2 phosphate  (cytoplasm)
   Genes: KLMA_50381

3007. ATP:1D-myo-inositol-5-diphosphate-pentakisphosphate phosphotransferase
   ATP + 5-diphospho-1D-myo-inositol pentakisphosphate -> ADP + 1D-myo-Inositol bisdiphosphate tetrakisphosphate  (cytoplasm)
   Genes: KLMA_40523

3008. ATP:NADH 2'-phosphotransferase
   NADH + ATP -> H+ + NADPH + ADP  (mitochondrion)
   Genes: KLMA_60357

3009. bicarbonate[c]+H+[c]<=>carbon dioxide[c]+H2O[c]
   CO2 + H2O -> H+ + bicarbonate  (cytoplasm)
   Genes: KLMA_80142

3010. carbonyl reductase
   H+ + NADPH + 4-(N-nitrosomethylamino)-1-(3-pyridyl)-1-butanone -> NADP(+) + 4-(methylnitrosamino)-1-(3-pyridyl)-1-butanol  (cytoplasm)
   Genes: KLMA_10783

3011. carbonyl reductase
   H+ + NADPH + 4-(N-nitrosomethylamino)-1-(3-pyridyl)-1-butanone -> NADP(+) + 4-(methylnitrosamino)-1-(3-pyridyl)-1-butanol  (mitochondrion)
   Genes: KLMA_10783